One subsystem of GCA_014931415.1 (dienerlab/2026_strain_course), a genome-scale metabolic model of an organism or community that the file does not name: 3 reactions and 3 genes.

1. Fe2+:NAD+ oxidoreductase, EC 1.16.1.7
   NADH + 2 fe3 -> H+ + NAD + 2 Fe2+  (cytosol)

2. Superoxide:superoxide oxidoreductase, EC 1.15.1.1
   2 H+ + 2 O2- -> O2 + H2O2  (cytosol)
   Genes: CP063121_1_1592 or CP063121_1_1839

3. L-methionine:2-oxo-acid aminotransferase, EC 2.6.1.88
   L-Methionine + 2-Oxo acid <-> H+ + 4-methylthio 2-oxobutyrate + L-Amino acid  (cytosol)
   Genes: CP063121_1_1426

Subsystem: ethylene biosynthesis III (microbes)